Pantothenate and CoA biosynthesis in Candidatus Carsonella ruddii HT isolate Thao2000
Subsystem of Path2Models BMID000000142723, a genome-scale metabolic model of Candidatus Carsonella ruddii HT isolate Thao2000. It holds 4 reactions and 4 genes.
The model assigns no subsystems; reactions are grouped by the KEGG pathway of their KEGG reaction, so a group may be only a fragment of its pathway. Arrows are two-way because the pipeline did not curate directions.

- H(+) + 2 pyruvate <-> CO(2) + 2-acetyllactate in the intracellular. pyruvate:pyruvate acetaldehydetransferase (decarboxylating) (EC 2.2.1.6, 4.1.3.18), encoded by A355_0155. KEGG R00006, R00226.
- H(+) + 2-acetyllactate + NADPH <-> NADP(+) + 2,3-dihydroxy-3-methylbutanoate in the intracellular. 2,3-Dihydroxy-3-methylbutanoate:NADP+ oxidoreductase (isomerizing) (EC 1.1.1.86), encoded by A355_0153. KEGG R03051, R04439.
- 2,3-dihydroxy-3-methylbutanoate <-> H2O + 3-methyl-2-oxobutanoate in the intracellular. 2,3-Dihydroxy-3-methylbutanoate hydro-lyase (EC 4.2.1.9), encoded by A355_029. KEGG R01209, R04441.
- 3-methyl-2-oxobutanoate + L-glutamate <-> L-valine zwitterion + 2-oxoglutarate in the intracellular. L-Valine:2-oxoglutarate aminotransferase (EC 2.6.1.42, 2.6.1.6), encoded by A355_0203. KEGG R01214.

Genes: A355_0203, A355_029, A355_0155, A355_0153